# D-Allulose Degradation (SMP0406247, PW418017)

Organism: Parasutterella excrementihominis YIT 11859
Category: Metabolite Pathway / Metabolic
Propagated by homology from SMP0000845

## Description
D-allose can be used as source of carbon for E.coli. D-allose is imported into E.coli by D-allose ABC transporter without phosphorylation. Allose-6-phosphate isomerase and allulose-6-phosphate 3-epimerase catalyze the remaining reactions resulting in D-allulose 6 phosphate and Beta-D-fructofuranose 6-phosphate respectively. Once Beta D fructofuranose 6-phosphate is synthesized, it can be used in the glycolysis and pyruvatedehydrogenase pathway.